model_PKT_Acetone_iML1515 (anicetdji/metabolic-modelling): Histidine metabolism
Organism: Escherichia coli str. K-12 substr. MG1655
10 reactions and 9 genes.
The model file names no subsystems; reactions are grouped by the subsystem or pathway that their identifiers have in BiGG, VMH, KEGG or MetaCyc, so a group may be only a fragment of its pathway.

- ATP + Alpha-D-Ribose 5-phosphate ⇌ AMP + H+ + 5-Phospho-alpha-D-ribose 1-diphosphate in the cytosol. Phosphoribosylpyrophosphate synthetase (EC 2.7.6.1), encoded by prs [b1207].
- ATP + 5-Phospho-alpha-D-ribose 1-diphosphate → Diphosphate + 1-(5-Phosphoribosyl)-ATP in the cytosol. ATP phosphoribosyltransferase (EC 2.4.2.17), encoded by hisG [b2019].
- H2O + 1-(5-Phosphoribosyl)-ATP → H+ + Diphosphate + 1-(5-Phosphoribosyl)-AMP in the cytosol. Phosphoribosyl-ATP pyrophosphatase (EC 3.6.1.31), encoded by hisI [b2026].
- H2O + 1-(5-Phosphoribosyl)-AMP → 1-(5-Phosphoribosyl)-5-[(5-phosphoribosylamino)methylideneamino]imidazole-4-carboxamide in the cytosol. Phosphoribosyl-AMP cyclohydrolase (EC 3.5.4.19), encoded by hisI [b2026].
- 1-(5-Phosphoribosyl)-5-[(5-phosphoribosylamino)methylideneamino]imidazole-4-carboxamide ⇌ 5-[(5-phospho-1-deoxyribulos-1-ylamino)methylideneamino]-1-(5-phosphoribosyl)imidazole-4-carboxamide in the cytosol. 1-(5-phosphoribosyl)-5-[(5-phosphoribosylamino)methylideneamino)imidazole-4-carboxamide isomerase (EC 5.3.1.16), encoded by hisA [b2024].
- L-Glutamine + 5-[(5-phospho-1-deoxyribulos-1-ylamino)methylideneamino]-1-(5-phosphoribosyl)imidazole-4-carboxamide → 5-Amino-1-(5-Phospho-D-ribosyl)imidazole-4-carboxamide + D-erythro-1-(Imidazol-4-yl)glycerol 3-phosphate + L-Glutamate + H+ in the cytosol. Imidazole-glycerol-3-phosphate synthase (EC 2.4.2.-, 4.1.3.-, 4.3.2.), encoded by hisH [b2023] and hisF [b2025].
- D-erythro-1-(Imidazol-4-yl)glycerol 3-phosphate → H2O + 3-(Imidazol-4-yl)-2-oxopropyl phosphate in the cytosol. Imidazoleglycerol-phosphate dehydratase (EC 4.2.1.19), encoded by hisB [b2022].
- L-Glutamate + 3-(Imidazol-4-yl)-2-oxopropyl phosphate → 2-Oxoglutarate + L-Histidinol phosphate in the cytosol. Histidinol-phosphate transaminase (EC 2.6.1.9), encoded by hisC [b2021].
- H2O + L-Histidinol phosphate → L-Histidinol + Phosphate in the cytosol. Histidinol-phosphatase (EC 3.1.3.15), encoded by hisB [b2022].
- H2O + L-Histidinol + 2 NAD+ → 3 H+ + L-Histidine + 2 NADH in the cytosol. Histidinol dehydrogenase (EC 1.1.1.23), encoded by hisD [b2020].

Genes: hisG, hisD, hisB, hisC, hisH, hisF, hisI, hisA, prs